Arginine and proline metabolism in Secundilactobacillus silagei JCM 19001
Subsystem of Lactobacillus silagei JCM 19001 (Tjmoutinho/Lactobacillus), a genome-scale metabolic model of Secundilactobacillus silagei JCM 19001. It holds 24 reactions and 30 genes.
The model file names no subsystems; reactions are grouped by the subsystem or pathway that their identifiers have in BiGG, VMH, KEGG or MetaCyc, so a group may be only a fragment of its pathway.

reaction | equation | compartment | EC | gene rule | PMID
Creatinine iminohydrolase | H2O + H+ + Creatinine <-> NH3 + N-Methylhydantoin | cytosol | 3.5.4.1, 3.5.4.21 | 1302250_._3_._peg_._2034 or 1302250_._3_._peg_._2035 | -
1-Pyrroline-4-hydroxy-2-carboxylate aminohydrolase (decyclizing) | NH3 + 2,5-Dioxopentanoate -> H2O + H+ + 1-Pyrroline-4-hydroxy-2-carboxylate | cytosol | 3.5.4.22 | 1302250_._3_._peg_._2032 | -
gamma-glutamyl-gamma aminobutyric acid dehydrogenase | H2O + NADP + gamma-glutamyl-gamma-butyraldehyde -> NADPH + 2 H+ + gamma-Glutamyl-GABA | cytosol | 1.2.1.- | 1302250_._3_._peg_._42 or 1302250_._3_._peg_._43 | -
L-Arginine iminohydrolase | H2O + L-Arginine -> NH3 + Citrulline | cytosol | 3.5.3.6 | (1302250_._3_._peg_._1403 or 1302250_._3_._peg_._1404) or (1302250_._3_._peg_._1403 or 1302250_._3_._peg_._1404) | -
N2-Acetyl-L-ornithine:2-oxoglutarate aminotransferase | 2-Oxoglutarate + N-Acetylornithine <-> L-Glutamate + 2-Acetamido-5-oxopentanoate | cytosol | 2.6.1.11 | 1302250_._3_._peg_._2530 or 1302250_._3_._peg_._2531 | -
ATP:L-glutamate 5-phosphotransferase | ATP + L-Glutamate <-> ADP + L-Glutamyl 5-phosphate | cytosol | 2.7.2.11 | 1302250_._3_._peg_._3368 or 1302250_._3_._peg_._3369 | -
L-glutamate-5-semialdehyde:NADP+ 5-oxidoreductase (phosphorylating) | NADPH + H+ + L-Glutamyl 5-phosphate -> NADP + Phosphate + L-Glutamate5-semialdehyde | cytosol | 1.2.1.41 | 1302250_._3_._peg_._3367 | -
L-glutamate 5-semialdehyde dehydratase (spontaneous) | L-Glutamate5-semialdehyde -> H2O + H+ + 1-Pyrroline-5-carboxylate | cytosol | - | - | -
L-Proline:NADP+ 5-oxidoreductase | NADP + L-Proline <-> NADPH + 2 H+ + 1-Pyrroline-5-carboxylate | cytosol | 1.5.1.2 | 1302250_._3_._peg_._872 | -
L-Proline:NAD+ 5-oxidoreductase | NAD + L-Proline <-> NADH + 2 H+ + 1-Pyrroline-5-carboxylate | cytosol | 1.5.1.2 | 1302250_._3_._peg_._872 | -
Acetyl-CoA:L-glutamate N-acetyltransferase | Acetyl-CoA + L-Glutamate -> CoA + H+ + N-Acetyl-L-glutamate | cytosol | 2.3.1.1 | 1302250_._3_._peg_._2534 | -
N2-Acetyl-L-ornithine:L-glutamate N-acetyltransferase | L-Glutamate + N-Acetylornithine <-> Ornithine + N-Acetyl-L-glutamate | cytosol | 2.3.1.35 | 1302250_._3_._peg_._2534 | -
L-ornithine carboxy-lyase (putrescine-forming) | Ornithine + H+ -> CO2 + Putrescine | cytosol | 4.1.1.17 | 1302250_._3_._peg_._31 | -
L-Arginine:4-aminobutanoate amidinotransferase | L-Arginine + GABA <-> Ornithine + 4-Guanidinobutanoate | cytosol | 2.1.4.1 | 1302250_._3_._peg_._2587 or 1302250_._3_._peg_._2588 | -
Carbamoyl-phosphate:L-ornithine carbamoyltransferase | Ornithine + Carbamoylphosphate -> Phosphate + H+ + Citrulline | cytosol | 2.1.3.3 | 1302250_._3_._peg_._1402 | -
4-Guanidinobutanoate amidinohydrolase | H2O + 4-Guanidinobutanoate <-> Urea + GABA | cytosol | 3.5.3.7 | 1302250_._3_._peg_._65 | -
ATP:N-acetyl-L-glutamate 5-phosphotransferase | ATP + N-Acetyl-L-glutamate <-> ADP + n-acetylglutamyl-phosphate | cytosol | 2.7.2.8 | 1302250_._3_._peg_._2533 or 1302250_._3_._peg_._2533 | -
N-acetyl-L-glutamate-5-semialdehyde:NADP+ 5-oxidoreductase (phosphrylating) | NADPH + H+ + n-acetylglutamyl-phosphate -> NADP + Phosphate + 2-Acetamido-5-oxopentanoate | cytosol | 1.2.1.38 | 1302250_._3_._peg_._2535 | -
4-Guanidinobutanamide amidohydrolase | H2O + 4-Guanidinobutanamide -> NH3 + 4-Guanidinobutanoate | cytosol | 3.5.1.4 | 1302250_._3_._peg_._3610 | -
carbamoyl-phosphate:N2-acetyl-L-ornithine carbamoyltransferase | Carbamoylphosphate + N-Acetylornithine -> Phosphate + H+ + N-Acetyl-L-citrulline | cytosol | 2.1.3.9 | 1302250_._3_._peg_._2585 or 1302250_._3_._peg_._2586 or 1302250_._3_._peg_._2600 or 1302250_._3_._peg_._2601 or 1302250_._3_._peg_._2602 | -
4-aminobutanal:NAD+ 1-oxidoreductase | H2O + NAD + 4-Aminobutanal -> NADH + 2 H+ + GABA | cytosol | 1.2.1.-, 1.2.1.19, 1.2.1.3 | (1302250_._3_._peg_._42 or 1302250_._3_._peg_._43) or 1302250_._3_._peg_._350 | -
rxn05126 | H2O + NAD + gamma-glutamyl-gamma-butyraldehyde -> NADH + 2 H+ + gamma-Glutamyl-GABA | cytosol | 1.2.1.- | 1302250_._3_._peg_._42 or 1302250_._3_._peg_._43 | -
N2-succinyl-L-arginine iminohydrolase (decarboxylating) | 2 H2O + 2 H+ + N2-Succinyl-L-arginine -> CO2 + 2 NH3 + N2-Succinyl-L-ornithine | cytosol | 2.6.1.69, 3.5.3.23 | 1302250_._3_._peg_._1403 or 1302250_._3_._peg_._1404 | -
Urea-1-carboxylate amidohydrolase | H2O + 3 H+ + Allophanate -> 2 CO2 + 2 NH3 | cytosol | 3.5.1.54 | 1302250_._3_._peg_._2516 and 1302250_._3_._peg_._2517 | -